One subsystem of SRR9220019.asm1 (Gibbons-Lab/2021_microbiome_course_data), a genome-scale metabolic model of an organism or community that the file does not name: 5 reactions and 3 genes.
The model file names no subsystems; reactions are grouped by the subsystem or pathway that their identifiers have in BiGG, VMH, KEGG or MetaCyc, so a group may be only a fragment of its pathway.

- 5,6-dihydrouracil + H2O -> N-Carbamoyl-beta-alanine + H+ in the cytosol. Dihydropyrimidinase (5,6-dihydrouracil) (EC 3.5.2.2), encoded by k141_76_282.
- N-Carbamoyl-beta-alanine + H2O + 2 H+ -> Beta-Alanine + CO2 + Ammonium in the cytosol. B-ureidopropionase (EC 3.5.1.6), no gene assigned.
- 5,6-Dihydrothymine + H2O -> 3-Ureidoisobutyrate + H+ in the cytosol. Dihydropyrimidinase (dihydrothymine) (EC 3.5.2.2), encoded by k141_76_282.
- 5,6-dihydrouracil + NADP+ <-> H+ + NADPH + Uracil in the cytosol. Dihydrouracil dehydrogenase (NADP) (EC 1.3.1.2), encoded by k141_95_105 or (k141_112_55 and k141_95_105).
- 5,6-Dihydrothymine + NADP+ <-> H+ + NADPH + Thymine in the cytosol. Dihydrothymin dehydrogenase (NADP) (EC 1.3.1.2), encoded by k141_95_105 or (k141_112_55 and k141_95_105).

Genes: k141_76_282, k141_95_105, k141_112_55

Subsystem: Pyrimidine catabolism